iCTH669 (maranasgroup/ctRBA): Peptidoglycan Metabolism
Organism: an organism or community that the file does not name
4 reactions and 7 genes.
The model file names no subsystems; reactions are grouped by the subsystem or pathway that their identifiers have in BiGG, VMH, KEGG or MetaCyc, so a group may be only a fragment of its pathway.

- MurAcoyl L Ala D gamma Glu L Lys D Ala D Ala diphospho undecaprenol c + UDP N acetylglucosamine c -> Undecaprenyl diphospho N acetylmuramoyl N acetylglucosamine L alanyl gamma D glutamyl L lysyl D alanyl D alanine c + UDP_c + H plus c in the cytosol. UDP-N-acetylglucosamine-N-acetylmuramyl-(pentapeptide)pyrophosphoryl-undecaprenol N-acetylglucosamine transferase (EC 2.4.1.227), encoded by GenBank_UDP__N__acetylglucosamine____N__acetylmuramyl__pentapeptide_pyrophosphoryl__undecaprenol_N__acetylglucosamine_transferase_Clo1313_1244.
- ATP_c + NH3_c + Undecaprenyl diphospho N acetylmuramoyl N acetylglucosamine L alanyl gamma D glutamyl L lysyl D alanyl D alanine c -> ADP_c + H plus c + Phosphate_c + Undecaprenyl diphospho N acetylmuramoyl N acetylglucosamine L alanyl D isoglutaminyl L lysyl D alanyl D alanine c in the cytosol. Glutamine synthetase (uaaGgla) (EC 6.3.5.-, 6.3.1.2), encoded by GenBank_glutamine_synthetase_catalytic_region_Clo1313_1357 or GenBank_glutamine_synthetase,_type_I_Clo1313_2031 or GenBank_glutamine_synthetase_catalytic_region_Clo1313_2038 or GenBank_glutamine_synthetase_catalytic_region_Clo1313_2303.
- ATP_c + L Lysine c + UDP N acetylmuramoyl L alanyl D glutamate c -> ADP_c + H plus c + Phosphate_c + UDP N acetylmuramoyl L alanyl gamma D glutamyl L lysine c in the cytosol. UDP-N-acetylmuramoyl-L-alanyl-D-glutamyl-L-lysine synthetase (gamma-glutamate) (EC 6.3.2.7), encoded by GPR_unknown.
- ATP_c + Ala Ala c + UDP N acetylmuramoyl L alanyl gamma D glutamyl L lysine c -> ADP_c + H plus c + Phosphate_c + UDPMurAcoyl L Ala D gamma Glu L Lys D Ala D Ala c in the cytosol. UDP-N-acetylmuramoyl-L-alanyl-D-glutamyl-L-lysyl-D-alanyl-D-alanine synthetase (gamma-glutamate) (EC 6.3.2.10), encoded by GenBank_UDP__N__acetylmuramoylalanyl__D__glutamyl__2,6__diaminopimelate/D__alanyl__D__alanyl_ligase_Clo1313_1241.